2702.167 (emmamglass/bacterialvaginosis_interactions): Pyruvate metabolism
Organism: Gardnerella vaginalis
4 reactions and 4 genes.
The model file names no subsystems; reactions are grouped by the subsystem or pathway that their identifiers have in BiGG, VMH, KEGG or MetaCyc, so a group may be only a fragment of its pathway.
Gene identifiers with a prefix, such as gvg:HMPREF0421_20633, appear to be sequence matches in KEGG and can belong to other species.

1. Pyruvate Formate Lyase, EC 2.3.1.54
   Pyruvate + CoA <-> Formate + Acetyl-CoA  (cytosol)
   Genes: gvg:HMPREF0421_20633

2. Glyoxalase Ii, EC 3.1.2.6
   (R)-S-Lactoylglutathione + H2O <-> GSH + D-Lactate + H+  (cytosol)
   Genes: ptt:VY86_02615

3. NTP:pyruvate O2-phosphotransferase, EC 2.7.1.40
   NTP + Pyruvate <-> NDP + Phosphoenolpyruvate + H+  (cytosol)
   Genes: gvh:HMPREF9231_0596

4. Phosphoenolpyruvate Carboxylase, EC 4.1.1.31
   CO2 + Phosphoenolpyruvate + H2O <-> Oxaloacetate + Phosphate + H+  (cytosol)
   Genes: gvh:HMPREF9231_0029

Genes: gvh:HMPREF9231_0029, gvg:HMPREF0421_20633, ptt:VY86_02615, gvh:HMPREF9231_0596